Cardiolipin Biosynthesis CL(i-16:0/i-16:0/i-18:0/21:0) (PW467638)

Organism: Homo sapiens
Category: Metabolic

Description
Cardiolipin (CL) is an important component of the inner mitochondrial membrane where it constitutes about 20% of the total lipid composition. It is essential for the optimal function of numerous enzymes that are involved in mitochondrial energy metabolism (Wikipedia). Cardiolipin biosynthesis occurs mainly in the mitochondria, but there also exists an alternative synthesis route for CDP-diacylglycerol that takes place in the endoplasmic reticulum. This second route may supplement this pathway. All membrane-localized enzymes are coloured dark green in the image. First, dihydroxyacetone phosphate (or glycerone phosphate) from glycolysis is used by the cytosolic enzyme glycerol-3-phosphate dehydrogenase [NAD(+)] to synthesize sn-glycerol 3-phosphate. Second, the mitochondrial outer membrane enzyme glycerol-3-phosphate acyltransferase esterifies an acyl-group to the sn-1 position of sn-glycerol 3-phosphate to form 1-acyl-sn-glycerol 3-phosphate (lysophosphatidic acid or LPA). Third, the enzyme 1-acyl-sn-glycerol-3-phosphate acyltransferase converts LPA into phosphatidic acid (PA or 1,2-diacyl-sn-glycerol 3-phosphate) by esterifying an acyl-group to the sn-2 position of the glycerol backbone. PA is then transferred to the inner mitochondrial membrane to continue cardiolipin synthesis. Fourth, magnesium-dependent phosphatidate cytidylyltransferase catalyzes the conversion of PA into CDP-diacylglycerol. Fifth, CDP-diacylglycerol--glycerol-3-phosphate 3-phosphatidyltransferase synthesizes phosphatidylglycerophosphate (PGP). Sixth, phosphatidylglycerophosphatase and protein-tyrosine phosphatase dephosphorylates PGP to form phosphatidylglycerol (PG). Last, cardiolipin synthase catalyzes the synthesis of cardiolipin by transferring a phosphatidyl group from a second CDP-diacylglycerol to PG. It requires a divalent metal cation cofactor.

Proteins
Glycerol-3-phosphate dehydrogenase [NAD(+)], cytoplasmic (GPD1, P21695); 1-Acyl-sn-glycerol-3-phosphate acyltransferase epsilon (AGPAT5, Q9NUQ2); Phosphatidate cytidylyltransferase 2 (CDS2, O95674); CDP-diacylglycerol--glycerol-3-phosphate 3-phosphatidyltransferase, mitochondrial (PGS1, Q32NB8); Phosphatidylglycerophosphatase and protein-tyrosine phosphatase 1 (PTPMT1, Q8WUK0); Cardiolipin synthase (CRLS1, Q9UJA2); Glycerol-3-phosphate acyltransferase

Genes in the diagram
GPAM

Metabolites
CDP-DG(i-16:0/i-16:0); Coenzyme A; Cytidine monophosphate; Cytidine triphosphate; Dihydroxyacetone phosphate; Glycerol 3-phosphate; Hydrogen Ion; Isohexadecanoyl-CoA; NAD; NADH; PG(16:0/16:0); Phosphate; Pyrophosphate; Water

Reactions among these elements
1. Dihydroxyacetone phosphate + NADH => Glycerol 3-phosphate + NAD; catalyst: Glycerol-3-phosphate dehydrogenase [NAD(+)], cytoplasmic (GPD1)

References
PMID 16678169, PMID 21173190, PMID 22409430, PMID 18238778, PMID 16460752